Pseudomonas_E_yamanorum_MAG_02_testmultiplegenomes (TheMEMOLab/SalmonMicrobialGenomeAtlas_SMGA): Pyrimidine synthesis
Organism: an organism or community that the file does not name
3 reactions and 2 genes.

1. Carbamoyl-Phosphate Synthase (Glutamine-Hydrolysing) (CBPS), EC 6.3.5.5
   2 ATP + L-glutamine + H2O + Bicarbonate → 2 ADP + Carbamoyl phosphate + L-glutamate + 2 H+ + phosphate  (cytosol)
   Genes: Pseudomonas_E_yamanorum_MAG_02__testmultiplegenomes.RAST.CDS.4973

2. CTP Synthase (Glutamine) (CTPS2), EC 6.3.4.2
   ATP + L-glutamine + H2O + UTP → ADP + CTP + L-glutamate + 2 H+ + phosphate  (cytosol)
   Genes: Pseudomonas_E_yamanorum_MAG_02__testmultiplegenomes.RAST.CDS.4973

3. Dihydroorotase (DHORTS), EC 3.5.2.3
   (S)-dihydroorotate + H2O ⇌ N-Carbamoyl-L-aspartate + H+  (cytosol)
   Genes: Pseudomonas_E_yamanorum_MAG_02__testmultiplegenomes.RAST.CDS.1256